A KEGG organism pathway
Organism: Bdellovibrio bacteriovorus HD100 (Prokaryotes > Bacteria > Bdellovibrionota > Bdellovibrio)
Genes are placed on KEGG's reference pathway by orthology. The organism may not use every step.

[Reactions]
UDP-N-acetyl-alpha-D-glucosamine => UDP-N-acetyl-3-(1-carboxyvinyl)-D-glucosamine. Phosphoenolpyruvate + UDP-N-acetyl-alpha-D-glucosamine <=> UDP-N-acetyl-3-(1-carboxyvinyl)-D-glucosamine + Orthophosphate (R00660, EC 2.5.1.7). Catalysed by UDP-N-acetylglucosamine 1-carboxyvinyltransferase: murA (Bd0071).
UDP-N-acetyl-3-(1-carboxyvinyl)-D-glucosamine => UDP-N-acetylmuramate. UDP-N-acetylmuramate + NAD+ <=> UDP-N-acetyl-3-(1-carboxyvinyl)-D-glucosamine + NADH + H+ (R03191, EC 1.3.1.98). Catalysed by UDP-N-acetylmuramate dehydrogenase: murB (Bd3233).
UDP-N-acetylmuramate => UDP-N-acetylmuramoyl-L-alanine. ATP + UDP-N-acetylmuramate + L-Alanine <=> ADP + Orthophosphate + UDP-N-acetylmuramoyl-L-alanine (R03193, EC 6.3.2.8). Catalysed by UDP-N-acetylmuramate--alanine ligase: murC (Bd3196).
UDP-N-acetylmuramoyl-L-alanine => UDP-N-acetylmuramoyl-L-alanyl-D-glutamate. ATP + UDP-N-acetylmuramoyl-L-alanine + D-Glutamate <=> ADP + Orthophosphate + UDP-N-acetylmuramoyl-L-alanyl-D-glutamate (R02783, EC 6.3.2.9). Catalysed by UDP-N-acetylmuramoylalanine--D-glutamate ligase: murD (Bd3200), murD (Bd0052).
UDP-N-acetylmuramoyl-L-alanyl-gamma-D-glutamyl-L-lysine + D-Alanyl-D-alanine => UDPMurNAc(oyl-L-Ala-D-gamma-Glu-L-Lys-D-Ala-D-Ala). ATP + UDP-N-acetylmuramoyl-L-alanyl-gamma-D-glutamyl-L-lysine + D-Alanyl-D-alanine <=> ADP + Orthophosphate + UDPMurNAc(oyl-L-Ala-D-gamma-Glu-L-Lys-D-Ala-D-Ala) (R04573, EC 6.3.2.10). Catalysed by UDP-N-acetylmuramoyl-tripeptide--D-alanyl-D-alanine ligase: murF (Bd3204).
UDPMurNAc(oyl-L-Ala-D-gamma-Glu-L-Lys-D-Ala-D-Ala) + di-trans,poly-cis-Undecaprenyl phosphate => MurAc(oyl-L-Ala-D-gamma-Glu-L-Lys-D-Ala-D-Ala)-diphospho-undecaprenol. UDPMurNAc(oyl-L-Ala-D-gamma-Glu-L-Lys-D-Ala-D-Ala) + di-trans,poly-cis-Undecaprenyl phosphate <=> UMP + MurAc(oyl-L-Ala-D-gamma-Glu-L-Lys-D-Ala-D-Ala)-diphospho-undecaprenol (R05629, EC 2.7.8.13). Catalysed by phospho-N-acetylmuramoyl-pentapeptide-transferase: mraY (Bd3201).
MurAc(oyl-L-Ala-D-gamma-Glu-L-Lys-D-Ala-D-Ala)-diphospho-undecaprenol => Undecaprenyl-diphospho-N-acetylmuramoyl-(N-acetylglucosamine)-L-alanyl-gamma-D-glutamyl-L-lysyl-D-alanyl-D-alanine. MurAc(oyl-L-Ala-D-gamma-Glu-L-Lys-D-Ala-D-Ala)-diphospho-undecaprenol + UDP-N-acetyl-alpha-D-glucosamine <=> Undecaprenyl-diphospho-N-acetylmuramoyl-(N-acetylglucosamine)-L-alanyl-gamma-D-glutamyl-L-lysyl-D-alanyl-D-alanine + UDP (R05662, EC 2.4.1.227). Catalysed by UDP-N-acetylglucosamine--N-acetylmuramyl-(pentapeptide) pyrophosphoryl-undecaprenol N-acetylglucosamine transferase: murG (Bd3197).
UDP-N-acetylmuramoyl-L-alanyl-D-glutamate => UDP-N-acetylmuramoyl-L-alanyl-gamma-D-glutamyl-meso-2,6-diaminopimelate. ATP + UDP-N-acetylmuramoyl-L-alanyl-D-glutamate + meso-2,6-Diaminoheptanedioate <=> ADP + Orthophosphate + UDP-N-acetylmuramoyl-L-alanyl-gamma-D-glutamyl-meso-2,6-diaminopimelate (R02788, EC 6.3.2.13). Catalysed by UDP-N-acetylmuramoyl-L-alanyl-D-glutamate--2,6-diaminopimelate ligase: murE (Bd3205).
UDP-N-acetylmuramoyl-L-alanyl-gamma-D-glutamyl-meso-2,6-diaminopimelate + D-Alanyl-D-alanine => UDP-N-acetylmuramoyl-L-alanyl-D-glutamyl-6-carboxy-L-lysyl-D-alanyl-D-alanine. ATP + UDP-N-acetylmuramoyl-L-alanyl-gamma-D-glutamyl-meso-2,6-diaminopimelate + D-Alanyl-D-alanine <=> ADP + Orthophosphate + UDP-N-acetylmuramoyl-L-alanyl-D-glutamyl-6-carboxy-L-lysyl-D-alanyl-D-alanine (R04617, EC 6.3.2.10). Catalysed by UDP-N-acetylmuramoyl-tripeptide--D-alanyl-D-alanine ligase: murF.
UDP-N-acetylmuramoyl-L-alanyl-D-glutamyl-6-carboxy-L-lysyl-D-alanyl-D-alanine + di-trans,poly-cis-Undecaprenyl phosphate => Undecaprenyl-diphospho-N-acetylmuramoyl-L-alanyl-D-glutamyl-meso-2,6-diaminopimeloyl-D-alanyl-D-alanine. UDP-N-acetylmuramoyl-L-alanyl-D-glutamyl-6-carboxy-L-lysyl-D-alanyl-D-alanine + di-trans,poly-cis-Undecaprenyl phosphate <=> UMP + Undecaprenyl-diphospho-N-acetylmuramoyl-L-alanyl-D-glutamyl-meso-2,6-diaminopimeloyl-D-alanyl-D-alanine (R05630, EC 2.7.8.13). Catalysed by phospho-N-acetylmuramoyl-pentapeptide-transferase: mraY.
Undecaprenyl-diphospho-N-acetylmuramoyl-L-alanyl-D-glutamyl-meso-2,6-diaminopimeloyl-D-alanyl-D-alanine => Undecaprenyl-diphospho-N-acetylmuramoyl-(N-acetylglucosamine)-L-alanyl-D-glutamyl-meso-2,6-diaminopimeloyl-D-alanyl-D-alanine. Undecaprenyl-diphospho-N-acetylmuramoyl-L-alanyl-D-glutamyl-meso-2,6-diaminopimeloyl-D-alanyl-D-alanine + UDP-N-acetyl-alpha-D-glucosamine <=> Undecaprenyl-diphospho-N-acetylmuramoyl-(N-acetylglucosamine)-L-alanyl-D-glutamyl-meso-2,6-diaminopimeloyl-D-alanyl-D-alanine + UDP (R05032, EC 2.4.1.227). Catalysed by UDP-N-acetylglucosamine--N-acetylmuramyl-(pentapeptide) pyrophosphoryl-undecaprenol N-acetylglucosamine transferase: murG.
UDP-N-acetyl-3-(1-carboxyvinyl)-D-glucosamine => UDP-N-acetylmuramate. UDP-N-acetylmuramate + NADP+ <=> UDP-N-acetyl-3-(1-carboxyvinyl)-D-glucosamine + NADPH + H+ (R03192, EC 1.3.1.98). Catalysed by UDP-N-acetylmuramate dehydrogenase: murB.
D-Alanine <=> D-Alanyl-D-alanine. ATP + 2 D-Alanine <=> ADP + Orthophosphate + D-Alanyl-D-alanine (R01150, EC 6.3.2.4). Catalysed by D-alanine-D-alanine ligase: ddlA (Bd0585).
trans,trans-Farnesyl diphosphate => di-trans,poly-cis-Undecaprenyl diphosphate. trans,trans-Farnesyl diphosphate + 8 Isopentenyl diphosphate <=> di-trans,poly-cis-Undecaprenyl diphosphate + 8 Diphosphate (R06447, EC 2.5.1.31). Catalysed by undecaprenyl diphosphate synthase: uppS (Bd3785).
di-trans,poly-cis-Undecaprenyl diphosphate => di-trans,poly-cis-Undecaprenyl phosphate. di-trans,poly-cis-Undecaprenyl diphosphate + H2O <=> di-trans,poly-cis-Undecaprenyl phosphate + Orthophosphate (R05627, EC 3.6.1.27). Catalysed by undecaprenyl-diphosphatase: bacA (Bd2694).

[Other genes on the map]
mtgA (Bd2847): monofunctional biosynthetic peptidoglycan transglycosylase [K03814; EC 2.4.99.28]
Bd0141: penicillin-binding protein [K03814; EC 2.4.99.28]
mrcA (Bd0160): penicillin-binding protein 1A [K05366; EC 2.4.99.28, 3.4.16.4]
mrcB (Bd3351): penicillin-binding protein 1B [K05365; EC 2.4.99.28, 3.4.16.4]
pbpC (Bd0297): bifunctional penicillin-binding protein [K05367; EC 2.4.99.28]
Bd2460: penicillin-binding protein [K05515; EC 3.4.16.4]
Bd3213: cell division protein [K03587; EC 3.4.16.4]
pbpB (Bd3522): penicillin-binding protein transpeptidase domain [K05364]
dacA (Bd2044): InterPro: D-alanyl-D-alanine carboxypeptidase 1 (S11) family; hypothetical protein [K07258; EC 3.4.16.4]
dacB (Bd3244): D-Ala-D-Ala carboxypeptidase 3 (S13) family [K07259; EC 3.4.16.4, 3.4.21.-]

Name of this pathway: Peptidoglycan biosynthesis - Bdellovibrio bacteriovorus HD100
KEGG pathway bba00550
Class: Metabolism > Glycan biosynthesis and metabolism
